N-Glycan biosynthesis in Bacillus cereus (strain 03BB102)
Subsystem of Path2Models BMID000000140681, a genome-scale metabolic model of Bacillus cereus (strain 03BB102). It holds 1 reaction and 1 gene.
The model assigns no subsystems; reactions are grouped by the KEGG pathway of their KEGG reaction, so a group may be only a fragment of its pathway. Arrows are two-way because the pipeline did not curate directions.

1. GDPmannose:dolichyl-phosphate O-beta-D-mannosyltransferase, EC 2.4.1.83
   H(+) + GDP-alpha-D-mannose + Dolichyl phosphate <=> Dolichyl phosphate D-mannose + GDP(2-)  (intracellular)
   Genes: BCA_5585